One subsystem of iHol (Cecilio8422/iHol_GSMM), a genome-scale metabolic model of an organism or community that the file does not name: 3 reactions and 5 genes.

reaction | equation | compartment | EC | gene rule | PMID
UDPKIN-RXN | ATP + UDP => ADP + UTP | cytosol | 2.7.4.6 | Rhimi1_1_203691 | -
CTPSYN-RXN | ATP + L-glutamine + UTP + H2O => ADP + CTP + L-glutamate + 2 H+ + phosphate | cytosol | 6.3.4.2 | Rhimi1_1_200197 and Rhimi1_1_195955 | -
UMPKI-RXN | ATP + uridine-5'-phosphate => ADP + UDP | cytosol | 2.7.4.14 | Rhimi1_1_195489 and Rhimi1_1_204017 | -

Genes: Rhimi1_1_200197, Rhimi1_1_195955, Rhimi1_1_203691, Rhimi1_1_195489, Rhimi1_1_204017

Subsystem: PWY-5687